Cardiolipin Biosynthesis CL(a-13:0/a-21:0/a-13:0/18:2(9Z,11Z)) (SMP0044629, PW045533)

Organism: Homo sapiens
Category: Disease

Summary:
Cardiolipin (CL) is an important component of the inner mitochondrial membrane where it constitutes about 20% of the total lipid composition. It is essential for the optimal function of numerous enzymes that are involved in mitochondrial energy metabolism. (Wikipedia) Cardiolipin biosynthesis occurs mainly in the mitochondria, but there also exists an alternative synthesis route for CDP-diacylglycerol that takes place in the endoplasmic reticulum. This second route may supplement this pathway. All membrane-localized enzymes are coloured dark green in the image. First, dihydroxyacetone phosphate (or glycerone phosphate) from glycolysis is used by the cytosolic enzyme glycerol-3-phosphate dehydrogenase [NAD(+)] to synthesize sn-glycerol 3-phosphate. Second, the mitochondrial outer membrane enzyme glycerol-3-phosphate acyltransferase esterifies an acyl-group to the sn-1 position of sn-glycerol 3-phosphate to form 1-acyl-sn-glycerol 3-phosphate (lysophosphatidic acid or LPA). Third, the enzyme 1-acyl-sn-glycerol-3-phosphate acyltransferase converts LPA into phosphatidic acid (PA or 1,2-diacyl-sn-glycerol 3-phosphate) by esterifying an acyl-group to the sn-2 position of the glycerol backbone. PA is then transferred to the inner mitochondrial membrane to continue cardiolipin synthesis. Fourth, magnesium-dependent phosphatidate cytidylyltransferase catalyzes the conversion of PA into CDP-diacylglycerol. Fifth, CDP-diacylglycerol--glycerol-3-phosphate 3-phosphatidyltransferase synthesizes phosphatidylglycerophosphate (PGP). Sixth, phosphatidylglycerophosphatase and protein-tyrosine phosphatase dephosphorylates PGP to form phosphatidylglycerol (PG). Last, cardiolipin synthase catalyzes the synthesis of cardiolipin by transferring a phosphatidyl group from a second CDP-diacylglycerol to PG. It requires a divalent metal cation cofactor. Newly synthesized cardiolipins undergo remodeling, a process carried out by the enzyme tafazzin. A mutated tafazzin gene disrupts this post-synthetic remodeling and causes Barth syndrome (BTHS), an X-linked human disease (PMID: 16973164). BTHS patients seem to lack acyl specificity and consequently, many potential cardiolipin species can exist (PMID: 16226238).

Steps:
1. NADH + Dihydroxyacetone phosphate + Hydrogen Ion => NAD + Glycerol 3-phosphate; catalyst: Glycerol-3-phosphate dehydrogenase [NAD(+)], cytoplasmic (GPD1)
2. Anteisotridecanoyl-CoA + Glycerol 3-phosphate => Coenzyme A + LPA(a-13:0/0:0); catalyst: Glycerol-3-phosphate acyltransferase 1, mitochondrial (GPAM)
3. Anteisoheneicosanoyl-CoA + LPA(a-13:0/0:0) => Coenzyme A + PA(a-13:0/a-21:0); catalyst: 1-acyl-sn-glycerol-3-phosphate acyltransferase epsilon (AGPAT5)
4. Cytidine triphosphate + PA(a-13:0/a-21:0) => CDP-DG(a-13:0/a-21:0) + Pyrophosphate; catalyst: Phosphatidate cytidylyltransferase 2 (CDS2); EC 2.7.7.41
5. CDP-DG(a-13:0/a-21:0) + Glycerol 3-phosphate => Cytidine monophosphate + PGP(a-13:0/a-21:0); catalyst: CDP-diacylglycerol--glycerol-3-phosphate 3-phosphatidyltransferase, mitochondrial (PGS1); EC 2.7.8.5
6. PGP(a-13:0/a-21:0) + Water => PG(a-13:0/a-21:0) + Phosphate; catalyst: Phosphatidylglycerophosphatase and protein-tyrosine phosphatase 1 (PTPMT1)
7. PG(a-13:0/a-21:0) + CDP-DG(a-13:0/18:2(9Z,11Z)) => Cytidine monophosphate + CL(a-13:0/a-21:0/a-13:0/18:2(9Z,11Z)); catalyst: Cardiolipin synthase (CRLS1)

Linked pathways:
Glycolysis via Dihydroxyacetone phosphate

Proteins:
Phosphatidate cytidylyltransferase 2 (CDS2, O95674); Cardiolipin synthase (CRLS1, Q9UJA2); CDP-diacylglycerol--glycerol-3-phosphate 3-phosphatidyltransferase, mitochondrial (PGS1, Q32NB8); Glycerol-3-phosphate acyltransferase 1, mitochondrial (GPAM, Q9HCL2); Glycerol-3-phosphate dehydrogenase [NAD(+)], cytoplasmic (GPD1, P21695); Phosphatidylglycerophosphatase and protein-tyrosine phosphatase 1 (PTPMT1, Q8WUK0); 1-acyl-sn-glycerol-3-phosphate acyltransferase epsilon (AGPAT5, Q9NUQ2)

Metabolites:
Anteisoheneicosanoyl-CoA; Anteisotridecanoyl-CoA; CDP-DG(a-13:0/18:2(9Z,11Z)); CDP-DG(a-13:0/a-21:0); CL(a-13:0/a-21:0/a-13:0/18:2(9Z,11Z)); Coenzyme A; Cytidine monophosphate; Cytidine triphosphate; Dihydroxyacetone phosphate; Glycerol 3-phosphate; Hydrogen Ion; LPA(a-13:0/0:0); NAD; NADH; PA(a-13:0/a-21:0); PG(a-13:0/a-21:0); PGP(a-13:0/a-21:0); Phosphate; Pyrophosphate; Water

References:
PMID 16678169, PMID 21173190, PMID 22409430, PMID 18238778, PMID 16460752, PMID 24549054, PMID 7772607, PMID 14702039, PMID 17974005